1262770.0 (lanl/friendlyNets): ubiquinol-8 biosynthesis (eukaryotic)
Organism: Clostridium sp. CAG:1024
3 reactions.
The model file names no subsystems; reactions are grouped by the subsystem or pathway that their identifiers have in BiGG, VMH, KEGG or MetaCyc, so a group may be only a fragment of its pathway.

- NADPH + O2 + H+ + 3-Octaprenyl-4-hydroxybenzoate => 3,4-dihydroxy-5-all-trans-octaprenylbenzoate + H2O + NADP in the cytosol. RXN-9277 (EC 1.14.13.-), no gene assigned.
- S-Adenosyl-L-methionine + 3,4-dihydroxy-5-all-trans-octaprenylbenzoate => S-Adenosyl-homocysteine + H+ + 3-(3,7,11,15,19,23-octamethyltetracosa-2,6,10,14,18,22-hexaenyl) -4-hydroxy-5-methoxy-benzoic acid in the cytosol. 3-octaprenyl-4,5-dihydroxybenzoate methyltransferase (EC 2.1.1.114), no gene assigned.
- 3-(3,7,11,15,19,23-octamethyltetracosa-2,6,10,14,18,22-hexaenyl) -4-hydroxy-5-methoxy-benzoic acid + H+ => CO2 + 2-Octaprenyl-6-methoxyphenol in the cytosol. RXN-9283 (EC 4.1.1.-), no gene assigned.